A KEGG organism pathway
Organism: Klebsiella sp. LTGPAF-6F (Prokaryotes > Bacteria > Enterobacteria > Klebsiella)
Genes are placed on KEGG's reference pathway by orthology. The organism may not use every step.

## Reactions
Malonyl-CoA + Acyl-carrier protein => Malonyl-[acyl-carrier protein]. Malonyl-CoA + Acyl-carrier protein <=> CoA + Malonyl-[acyl-carrier protein] (R01626, EC 2.3.1.39). Catalysed by [acyl-carrier-protein] S-malonyltransferase: BJF97_11575.
Apo-[acyl-carrier protein] => Acyl-carrier protein. CoA + Apo-[acyl-carrier protein] <=> Adenosine 3',5'-bisphosphate + Acyl-carrier protein (R01625, EC 2.7.8.7). Catalysed by holo-[acyl-carrier protein] synthase: acpS (BJF97_21680); enterobactin synthetase component D / holo-[acyl-carrier protein] synthase: BJF97_08220.

## Other genes on the map
BJF97_11585: acyl carrier protein [K02078]
BJF97_23090: acyl carrier protein [K02078]
BJF97_27165: acyl carrier protein [K02078]
BJF97_27170: acyl carrier protein [K02078]

This pathway is Mycolic acid biosynthesis - Klebsiella sp. LTGPAF-6F.
KEGG pathway kll00074
Class: Metabolism > Lipid metabolism

Mycolic acids are alpha-alkyl, beta-hydroxy long-chain fatty acids, which are essential components of the cell walls of mycobacteria and related bacteria such as Nocardia and Rhodococcus. The structures of mycolic acids are composed of a meromycolic chain and an alpha-branch. Functional groups and carbon chain lengths vary depending on the genus, species and strain levels of bacteria. Corynebacteria also synthesize mycolic acids, called corynomycolic acids, which are shorter and less modified than mycobacterial mycolic acids. In mycobacteria, the biosynthetic pathway starts with de novo synthesis and elongation of fatty acids by FAS I and FAS II, respectively. FAS II products undergo further elongation, desaturation and modification to produce meromycolic acids, while carboxylation of very-long-chain acyl-CoA further elongated by FAS I yields carboxyacyl-CoA (alpha-branch). Mycolic beta-ketoester formed by condensation of the activated meromycolic chain and the carboxylated acyl chain, upon reduction, leads to the mature mycolate, TMM (trehalose monomycolate). Mycolyltransferase (Ag85) then catalyzes the transfer of a mycolate from TMM to the cell wall arabinogalactan and to other TMMs to form mAGP and TDM (trehalose dimycolate), respectively.
